Microbial metabolism in diverse environments - Neobacillus novalis (part 1 of 2)
KEGG pathway nnv01120
Organism: Neobacillus novalis (Prokaryotes > Bacteria > Bacilli > Neobacillus)
The steps and any description are KEGG's general ones. This genome's genes are matched to them by orthology.
Class: Pathway map

Pentose phosphate pathway (Pentose phosphate cycle) (module M00004, complete in this genome)
(1) beta-D-Glucose 6-phosphate <=> D-Glucono-1,5-lactone 6-phosphate. beta-D-Glucose 6-phosphate + NADP+ <=> D-Glucono-1,5-lactone 6-phosphate + NADPH + H+ (R02736, EC 1.1.1.363, 1.1.1.49). Catalysed by glucose-6-phosphate 1-dehydrogenase: zwf (QNH39_01305), zwf (QNH39_18015). Alternatively: beta-D-Glucose 6-phosphate + NAD+ <=> D-Glucono-1,5-lactone 6-phosphate + NADH + H+ (R10907, EC 1.1.1.363). Catalysed by glucose-6-phosphate 1-dehydrogenase: zwf.
(2) D-Glucono-1,5-lactone 6-phosphate <=> 6-Phospho-D-gluconate. D-Glucono-1,5-lactone 6-phosphate + H2O <=> 6-Phospho-D-gluconate (R02035, EC 3.1.1.31). Catalysed by 6-phosphogluconolactonase: QNH39_21505.
(3) 6-Phospho-D-gluconate <=> D-Ribulose 5-phosphate. 6-Phospho-D-gluconate + NADP+ <=> D-Ribulose 5-phosphate + CO2 + NADPH + H+ (R01528, EC 1.1.1.44). Catalysed by 6-phosphogluconate dehydrogenase: gnd (QNH39_01315), gndA (QNH39_21920). Alternatively: 6-Phospho-D-gluconate + NAD+ <=> D-Ribulose 5-phosphate + CO2 + NADH + H+ (R10221, EC 1.1.1.343). Catalysed by 6-phosphogluconate dehydrogenase: gnd, gndA.
(4) D-Ribulose 5-phosphate <=> D-Xylulose 5-phosphate (R01529, EC 5.1.3.1). Catalysed by ribulose-phosphate 3-epimerase: rpe (QNH39_09445).
(5) From the product of step 3: D-Ribulose 5-phosphate <=> D-Ribose 5-phosphate. D-Ribose 5-phosphate <=> D-Ribulose 5-phosphate (R01056, EC 5.3.1.6). Catalysed by ribose 5-phosphate isomerase A: rpiA (QNH39_01290); ribose 5-phosphate isomerase B: QNH39_13890, rpiB (QNH39_27020).
(6) D-Ribose 5-phosphate + D-Xylulose 5-phosphate <=> Sedoheptulose 7-phosphate + D-Glyceraldehyde 3-phosphate. Sedoheptulose 7-phosphate + D-Glyceraldehyde 3-phosphate <=> D-Ribose 5-phosphate + D-Xylulose 5-phosphate (R01641, EC 2.2.1.1). Catalysed by transketolase: tkt (QNH39_01310), tkt (QNH39_10230).
(7) Sedoheptulose 7-phosphate + D-Glyceraldehyde 3-phosphate <=> D-Erythrose 4-phosphate + D-Fructose 6-phosphate (R08575, EC 2.2.1.2). Catalysed by transaldolase: fsa (QNH39_01320), fsa (QNH39_27105).
(8) D-Erythrose 4-phosphate + D-Xylulose 5-phosphate <=> D-Fructose 6-phosphate + D-Glyceraldehyde 3-phosphate. D-Fructose 6-phosphate + D-Glyceraldehyde 3-phosphate <=> D-Erythrose 4-phosphate + D-Xylulose 5-phosphate (R01067, EC 2.2.1.1). Catalysed by transketolase: tkt.
(9) D-Fructose 6-phosphate <=> alpha-D-Glucose 6-phosphate. alpha-D-Glucose 6-phosphate <=> D-Fructose 6-phosphate (R13199, EC 5.3.1.9). Catalysed by glucose-6-phosphate isomerase: QNH39_01325, QNH39_21885.
(10) alpha-D-Glucose 6-phosphate <=> beta-D-Glucose 6-phosphate (R02739, EC 5.3.1.9). Catalysed by glucose-6-phosphate isomerase: QNH39_01325, QNH39_21885.

Catechol meta-cleavage, catechol => acetyl-CoA / 4-methylcatechol => propanoyl-CoA (module M00569, complete in this genome)
(1) Catechol <=> 2-Hydroxymuconate semialdehyde. Catechol + Oxygen <=> 2-Hydroxymuconate semialdehyde (R00816, EC 1.13.11.2). Catalysed by catechol 2,3-dioxygenase: QNH39_04420, QNH39_06405.
(2) 2-Hydroxymuconate semialdehyde <=> 2-Hydroxymuconate. 2-Hydroxymuconate semialdehyde + NAD+ + H2O <=> 2-Hydroxymuconate + NADH + H+ (R02762, EC 1.2.1.85). Catalysed by aminomuconate-semialdehyde/2-hydroxymuconate-6-semialdehyde dehydrogenase: QNH39_24875.
(3) 2-Hydroxymuconate <=> gamma-Oxalocrotonate (R03966, EC 5.3.2.6). Catalysed by 4-oxalocrotonate tautomerase: QNH39_12255, QNH39_24915, QNH39_27220.
(4) gamma-Oxalocrotonate <=> 2-Hydroxy-2,4-pentadienoate. gamma-Oxalocrotonate <=> 2-Hydroxy-2,4-pentadienoate + CO2 (R02602, EC 4.1.1.77). Catalysed by 2-oxo-3-hexenedioate decarboxylase: QNH39_12250, QNH39_24865.
(5) 2-Hydroxy-2,4-pentadienoate <=> 4-Hydroxy-2-oxopentanoate. 2-Hydroxy-2,4-pentadienoate + H2O <=> 4-Hydroxy-2-oxopentanoate (R02601, EC 4.2.1.80). Catalysed by 2-keto-4-pentenoate hydratase: QNH39_24870.
(6) 4-Hydroxy-2-oxopentanoate <=> Pyruvate + Acetaldehyde. Acetaldehyde + Pyruvate <=> 4-Hydroxy-2-oxopentanoate (R00750, EC 4.1.3.39). Catalysed by 4-hydroxy 2-oxovalerate aldolase: dmpG (QNH39_25200).
(7) Acetaldehyde <=> Acetyl-CoA. Acetaldehyde + CoA + NAD+ <=> Acetyl-CoA + NADH + H+ (R00228, EC 1.2.1.10). Catalysed by acetaldehyde dehydrogenase / alcohol dehydrogenase: adhE (QNH39_08435), adhE (QNH39_14190); acetaldehyde dehydrogenase: QNH39_25205.
(8) New starting compound: 4-Methylcatechol <=> 2-Hydroxy-5-methyl-cis,cis-muconic semialdehyde. 4-Methylcatechol + Oxygen <=> 2-Hydroxy-5-methyl-cis,cis-muconic semialdehyde (R05295, EC 1.13.11.2). Catalysed by catechol 2,3-dioxygenase: QNH39_04420, QNH39_06405.
(9) 2-Hydroxy-5-methyl-cis,cis-muconic semialdehyde <=> 2-Hydroxy-5-methyl-cis,cis-muconate. 2-Hydroxy-5-methyl-cis,cis-muconic semialdehyde + NAD+ + H2O <=> 2-Hydroxy-5-methyl-cis,cis-muconate + NADH + H+ (R05353, EC 1.2.1.85). Catalysed by aminomuconate-semialdehyde/2-hydroxymuconate-6-semialdehyde dehydrogenase: QNH39_24875.
(10) 2-Hydroxy-5-methyl-cis,cis-muconate <=> 2-Oxo-5-methyl-cis-muconate (R05389, EC 5.3.2.6). Catalysed by 4-oxalocrotonate tautomerase: QNH39_12255, QNH39_24915, QNH39_27220.
(11) 2-Oxo-5-methyl-cis-muconate <=> 2-Hydroxy-cis-hex-2,4-dienoate. 2-Oxo-5-methyl-cis-muconate <=> 2-Hydroxy-cis-hex-2,4-dienoate + CO2 (R05374, EC 4.1.1.77). Catalysed by 2-oxo-3-hexenedioate decarboxylase: QNH39_12250, QNH39_24865.
(12) 2-Hydroxy-cis-hex-2,4-dienoate <=> 4-Hydroxy-2-oxohexanoic acid. Reaction R05864. No gene is listed for this step.
(13) 4-Hydroxy-2-oxohexanoic acid <=> Pyruvate + Propanal. Reaction R05298. No gene is listed for this step.
(14) Propanal <=> Propanoyl-CoA. Reaction R09097. No gene is listed for this step.

Galacturonate degradation, bacteria, galacturonate => pyruvate + glyceraldehyde-3P (module M00631, complete in this genome)
(1) D-Galacturonate <=> D-Tagaturonate (R01983, EC 5.3.1.12). Catalysed by glucuronate isomerase: uxaC (QNH39_20840).
(2) D-Tagaturonate <=> D-Altronate. D-Altronate + NAD+ <=> D-Tagaturonate + NADH + H+ (R02555, EC 1.1.1.58). Catalysed by tagaturonate reductase: QNH39_20830.
(3) D-Altronate <=> 2-Dehydro-3-deoxy-D-gluconate. D-Altronate <=> 2-Dehydro-3-deoxy-D-gluconate + H2O (R01540, EC 4.2.1.7). Catalysed by altronate hydrolase: QNH39_20825.
(4) 2-Dehydro-3-deoxy-D-gluconate <=> 2-Dehydro-3-deoxy-6-phospho-D-gluconate. ATP + 2-Dehydro-3-deoxy-D-gluconate <=> ADP + 2-Dehydro-3-deoxy-6-phospho-D-gluconate (R01541, EC 2.7.1.45). Catalysed by 2-dehydro-3-deoxygluconokinase: QNH39_12215.
(5) 2-Dehydro-3-deoxy-6-phospho-D-gluconate <=> Pyruvate + D-Glyceraldehyde 3-phosphate. 2-Dehydro-3-deoxy-6-phospho-D-gluconate <=> D-Glyceraldehyde 3-phosphate + Pyruvate (R05605, EC 4.1.2.14). Catalysed by 2-dehydro-3-deoxyphosphogluconate aldolase / (4S)-4-hydroxy-2-oxoglutarate aldolase: QNH39_12190, QNH39_20815.

Formaldehyde assimilation, ribulose monophosphate pathway (module M00345, complete in this genome)
(1) D-Ribulose 5-phosphate + Formaldehyde <=> D-arabino-Hex-3-ulose 6-phosphate (R05338, EC 4.1.2.43). Catalysed by 3-hexulose-6-phosphate synthase: QNH39_12220.
(2) D-arabino-Hex-3-ulose 6-phosphate <=> D-Fructose 6-phosphate (R05339, EC 5.3.1.27). Catalysed by 6-phospho-3-hexuloisomerase: hxlB (QNH39_12225).
(3) D-Fructose 6-phosphate <=> D-Fructose 1,6-bisphosphate. ATP + D-Fructose 6-phosphate <=> ADP + D-Fructose 1,6-bisphosphate (R00756, EC 2.7.1.11). Catalysed by 6-phosphofructokinase 1: pfkA (QNH39_20295).
(4) D-Fructose 1,6-bisphosphate <=> D-Glyceraldehyde 3-phosphate. D-Fructose 1,6-bisphosphate <=> Glycerone phosphate + D-Glyceraldehyde 3-phosphate (R01068, EC 4.1.2.13). Catalysed by fructose-bisphosphate aldolase, class I: QNH39_27710; fructose-bisphosphate aldolase, class II: QNH39_27110.

Assimilatory sulfate reduction, sulfate => H2S (module M00176, complete in this genome)
(1) Sulfate <=> Adenylyl sulfate. ATP + Sulfate <=> Diphosphate + Adenylyl sulfate (R00529, EC 2.7.7.4). Catalysed by sulfate adenylyltransferase: sat (QNH39_11900), sat (QNH39_14245).
(2) Adenylyl sulfate <=> 3'-Phosphoadenylyl sulfate. ATP + Adenylyl sulfate <=> ADP + 3'-Phosphoadenylyl sulfate (R00509, EC 2.7.1.25). Catalysed by adenylylsulfate kinase: cysC (QNH39_11905), cysC (QNH39_14240).
(3) 3'-Phosphoadenylyl sulfate <=> Sulfite. Thioredoxin + 3'-Phosphoadenylyl sulfate <=> Thioredoxin disulfide + Sulfite + Adenosine 3',5'-bisphosphate (R02021, EC 1.8.4.8). Catalysed by phosphoadenosine phosphosulfate reductase: QNH39_11890, QNH39_14250.
(4) Sulfite <=> Hydrogen sulfide. Hydrogen sulfide + 3 NADP+ + 3 H2O <=> Sulfite + 3 NADPH + 3 H+ (R00858, EC 1.8.1.2). Catalysed by sulfite reductase (NADPH) flavoprotein alpha-component: QNH39_04145, QNH39_11920; sulfite reductase (NADPH) hemoprotein beta-component: cysI (QNH39_11925).

Dissimilatory nitrate reduction, nitrate => ammonia (module M00530, complete in this genome)
(1) Nitrate <=> Nitrite. Nitrite + Acceptor + H2O <=> Nitrate + Reduced acceptor (R00798, EC 1.7.99.-). Catalysed by nitrate reductase / nitrite oxidoreductase, alpha subunit: QNH39_14340; nitrate reductase / nitrite oxidoreductase, beta subunit: narH (QNH39_14335); assimilatory nitrate reductase catalytic subunit: QNH39_06005; nitrate reductase gamma subunit: narI (QNH39_14325). Alternatively: Nitrate + Hydroquinone <=> Nitrite + Quinone + H2O (R09497, EC 1.7.5.1). Catalysed by nitrate reductase / nitrite oxidoreductase, alpha subunit: QNH39_14340; nitrate reductase / nitrite oxidoreductase, beta subunit: narH; nitrate reductase gamma subunit: narI.
(2) Nitrite <=> Ammonia. Ammonia + 3 NAD+ + 2 H2O <=> Nitrite + 3 NADH + 3 H+ (R00787, EC 1.7.1.4). Catalysed by nitrite reductase [NAD(P)H] small subunit: nirD (QNH39_02445); nitrite reductase [NAD(P)H] large subunit: nirB (QNH39_02440). Alternatively: Ammonia + 2 H2O + 6 Ferricytochrome c <=> Nitrite + 6 Ferrocytochrome c + 6 H+ (R05712, EC 1.7.2.2). Catalysed by nitrite reductase (cytochrome c-552): QNH39_20735; cytochrome c nitrite reductase small subunit: QNH39_20740.

Phosphate acetyltransferase-acetate kinase pathway, acetyl-CoA => acetate (module M00579, complete in this genome)
(1) Acetyl-CoA <=> Acetyl phosphate. Acetyl-CoA + Orthophosphate <=> CoA + Acetyl phosphate (R00230, EC 2.3.1.8). Catalysed by phosphate acetyltransferase: pta (QNH39_27255); putative phosphotransacetylase: QNH39_13920.
(2) Acetyl phosphate <=> Acetate. ATP + Acetate <=> ADP + Acetyl phosphate (R00315, EC 2.7.2.1). Catalysed by acetate kinase: QNH39_20400.

CAM (Crassulacean acid metabolism), dark (module M00168, complete in this genome)
(1) Phosphoenolpyruvate + CO2 <=> Oxaloacetate. Orthophosphate + Oxaloacetate <=> H2O + Phosphoenolpyruvate + CO2 (R00345, EC 4.1.1.31). Catalysed by phosphoenolpyruvate carboxylase: ppc (QNH39_08430).
(2) Oxaloacetate <=> (S)-Malate. (S)-Malate + NAD+ <=> Oxaloacetate + NADH + H+ (R00342, EC 1.1.1.37). Catalysed by malate dehydrogenase: mdh (QNH39_20270).

Reductive pentose phosphate cycle (Calvin cycle) (module M00165, partly present)
(1) CO2 + D-Ribulose 1,5-bisphosphate <=> 3-Phospho-D-glycerate. Reaction R00024. No gene is listed for this step.
(2) 3-Phospho-D-glycerate <=> 3-Phospho-D-glyceroyl phosphate. ATP + 3-Phospho-D-glycerate <=> ADP + 3-Phospho-D-glyceroyl phosphate (R01512, EC 2.7.2.3). Catalysed by phosphoglycerate kinase: QNH39_22445.
(3) 3-Phospho-D-glyceroyl phosphate <=> D-Glyceraldehyde 3-phosphate. D-Glyceraldehyde 3-phosphate + Orthophosphate + NAD+ <=> 3-Phospho-D-glyceroyl phosphate + NADH + H+ (R01061, EC 1.2.1.12, 1.2.1.59). Catalysed by glyceraldehyde 3-phosphate dehydrogenase (phosphorylating): gap (QNH39_22450); glyceraldehyde-3-phosphate dehydrogenase (NAD(P)+) (phosphorylating): QNH39_20230. Alternatively: D-Glyceraldehyde 3-phosphate + Orthophosphate + NADP+ <=> 3-Phospho-D-glyceroyl phosphate + NADPH + H+ (R01063, EC 1.2.1.59). Catalysed by glyceraldehyde-3-phosphate dehydrogenase (NAD(P)+) (phosphorylating): QNH39_20230.
(4) D-Glyceraldehyde 3-phosphate <=> Glycerone phosphate (R01015, EC 5.3.1.1). Catalysed by triosephosphate isomerase (TIM): tpiA (QNH39_13895), tpiA (QNH39_22440).
(5) D-Glyceraldehyde 3-phosphate + Glycerone phosphate <=> D-Fructose 1,6-bisphosphate. Reaction R01068 (QNH39_27710, QNH39_27110), as in step 4 of module M00345.
(6) D-Fructose 1,6-bisphosphate <=> D-Fructose 6-phosphate. D-Fructose 1,6-bisphosphate + H2O <=> D-Fructose 6-phosphate + Orthophosphate (R00762, EC 3.1.3.11). Catalysed by fructose-1,6-bisphosphatase II: glpX (QNH39_27095); fructose-1,6-bisphosphatase III: QNH39_04215.
(7) D-Fructose 6-phosphate + D-Glyceraldehyde 3-phosphate <=> D-Erythrose 4-phosphate + D-Xylulose 5-phosphate. Reaction R01067 (tkt), as in step 8 of module M00004.
(8) D-Erythrose 4-phosphate + Glycerone phosphate <=> Sedoheptulose 1,7-bisphosphate. Sedoheptulose 1,7-bisphosphate <=> Glycerone phosphate + D-Erythrose 4-phosphate (R01829, EC 4.1.2.13). Catalysed by fructose-bisphosphate aldolase, class I: QNH39_27710; fructose-bisphosphate aldolase, class II: QNH39_27110.
(9) From the product of step 7: D-Erythrose 4-phosphate + D-Fructose 6-phosphate <=> Sedoheptulose 7-phosphate + D-Glyceraldehyde 3-phosphate. Reaction R08575 (fsa), as in step 7 of module M00004.
(10) From the product of step 8: Sedoheptulose 1,7-bisphosphate <=> Sedoheptulose 7-phosphate. Reaction R01845. No gene is listed for this step.
(11) Sedoheptulose 7-phosphate + D-Glyceraldehyde 3-phosphate <=> D-Ribose 5-phosphate + D-Xylulose 5-phosphate. Reaction R01641 (tkt), as in step 6 of module M00004.
(12) D-Ribose 5-phosphate <=> D-Ribulose 5-phosphate. Reaction R01056 (rpiA, QNH39_13890, rpiB), as in step 5 of module M00004.
(13) From the product of step 11: D-Xylulose 5-phosphate <=> D-Ribulose 5-phosphate. Reaction R01529 (rpe), as in step 4 of module M00004.
(14) D-Ribulose 5-phosphate <=> D-Ribulose 1,5-bisphosphate. Reaction R01523. No gene is listed for this step.

Reductive citrate cycle (Arnon-Buchanan cycle) (module M00173, partly present)
(1) Acetyl-CoA <=> Pyruvate. 2 Reduced ferredoxin + Acetyl-CoA + CO2 + 2 H+ <=> 2 Oxidized ferredoxin + Pyruvate + CoA (R01196, EC 1.2.7.1, 1.2.7.11). Catalysed by pyruvate ferredoxin oxidoreductase alpha subunit: QNH39_08585, QNH39_14220; pyruvate ferredoxin oxidoreductase gamma subunit: QNH39_08580, QNH39_14215; 2-oxoglutarate/2-oxoacid ferredoxin oxidoreductase subunit alpha: QNH39_07170, QNH39_09910; 2-oxoglutarate/2-oxoacid ferredoxin oxidoreductase subunit beta: QNH39_07175, QNH39_09915.
(2) Pyruvate <=> Phosphoenolpyruvate. ATP + Pyruvate + Orthophosphate <=> AMP + Phosphoenolpyruvate + Diphosphate (R00206, EC 2.7.9.1). Catalysed by pyruvate, orthophosphate dikinase: ppdK (QNH39_15880).
(3) Phosphoenolpyruvate <=> Oxaloacetate. Reaction R00345 (ppc), as in step 1 of module M00168.
(4) Oxaloacetate <=> (S)-Malate. Reaction R00342 (mdh), as in step 2 of module M00168.
(5) (S)-Malate <=> Fumarate. (S)-Malate <=> Fumarate + H2O (R01082, EC 4.2.1.2). Catalysed by fumarate hydratase, class I: QNH39_06325; fumarate hydratase, class II: fumC (QNH39_07400).
(6) Fumarate <=> Succinate. Quinone + Succinate <=> Hydroquinone + Fumarate (R02164, EC 1.3.5.1). Catalysed by succinate dehydrogenase flavoprotein subunit: sdhA (QNH39_20040); succinate dehydrogenase iron-sulfur subunit: sdhB (QNH39_20035); succinate dehydrogenase cytochrome b subunit: QNH39_20045.
(7) Succinate <=> Succinyl-CoA. ATP + Succinate + CoA <=> ADP + Orthophosphate + Succinyl-CoA (R00405, EC 6.2.1.5). Catalysed by succinyl-CoA synthetase alpha subunit: sucD (QNH39_09630); succinyl-CoA synthetase beta subunit: sucC (QNH39_09625).
(8) Succinyl-CoA <=> 2-Oxoglutarate. 2 Reduced ferredoxin + Succinyl-CoA + CO2 + 2 H+ <=> 2 Oxidized ferredoxin + 2-Oxoglutarate + CoA (R01197, EC 1.2.7.11, 1.2.7.3). Catalysed by 2-oxoglutarate/2-oxoacid ferredoxin oxidoreductase subunit alpha: QNH39_07170, QNH39_09910; 2-oxoglutarate/2-oxoacid ferredoxin oxidoreductase subunit beta: QNH39_07175, QNH39_09915; 2-oxoglutarate ferredoxin oxidoreductase subunit delta: QNH39_07165; 2-oxoglutarate ferredoxin oxidoreductase subunit gamma: QNH39_07180.
(9) 2-Oxoglutarate <=> Isocitrate. Isocitrate + NADP+ <=> 2-Oxoglutarate + CO2 + NADPH + H+ (R00267, EC 1.1.1.42). Catalysed by isocitrate dehydrogenase: icd (QNH39_20275).
(10) Isocitrate <=> cis-Aconitate. Isocitrate <=> cis-Aconitate + H2O (R01900, EC 4.2.1.3). Catalysed by aconitate hydratase: acnA (QNH39_13535).
(11) cis-Aconitate <=> Citrate. Citrate <=> cis-Aconitate + H2O (R01325, EC 4.2.1.3). Catalysed by aconitate hydratase: acnA.
(12) Citrate <=> (3S)-Citryl-CoA. Reaction R01322. No gene is listed for this step.
(13) (3S)-Citryl-CoA <=> Oxaloacetate + Acetyl-CoA. Reaction R00354. No gene is listed for this step.

Methylcitrate cycle (module M00982, partly present)
(1) Oxaloacetate + Propanoyl-CoA <=> 2-Methylcitrate. 2-Methylcitrate + CoA <=> Propanoyl-CoA + Oxaloacetate + H2O (R00931, EC 2.3.3.5). Catalysed by 2-methylcitrate synthase: citZ (QNH39_20280).
(2) 2-Methylcitrate <=> 2-Methyl-trans-aconitate. Reaction R11263. No gene is listed for this step.
(3) 2-Methyl-trans-aconitate <=> (Z)-But-2-ene-1,2,3-tricarboxylate. Reaction R11264. No gene is listed for this step.
(4) (Z)-But-2-ene-1,2,3-tricarboxylate <=> (2S,3R)-3-Hydroxybutane-1,2,3-tricarboxylate. (2S,3R)-3-Hydroxybutane-1,2,3-tricarboxylate <=> (Z)-But-2-ene-1,2,3-tricarboxylate + H2O (R04425, EC 4.2.1.99). Catalysed by aconitate hydratase A / 2-methylisocitrate dehydratase: acnA.
(5) (2S,3R)-3-Hydroxybutane-1,2,3-tricarboxylate <=> Succinate. (2S,3R)-3-Hydroxybutane-1,2,3-tricarboxylate <=> Pyruvate + Succinate (R00409, EC 4.1.3.30). Catalysed by isocitrate/methylisocitrate lyase: aceA (QNH39_02475).
(6) Succinate <=> Fumarate. Reaction R02164 (sdhA, sdhB, QNH39_20045), as in step 6 of module M00173.
(7) Fumarate <=> (S)-Malate. Reaction R01082 (QNH39_06325, fumC), as in step 5 of module M00173.
(8) (S)-Malate <=> Oxaloacetate. Reaction R00342 (mdh), as in step 2 of module M00168. Alternatively: (S)-Malate + Quinone <=> Oxaloacetate + Hydroquinone (R00361, EC 1.1.5.4). Catalysed by malate dehydrogenase (quinone): QNH39_12950.

Denitrification, nitrate => nitrogen (module M00529, partly present)
(1) Nitrate <=> Nitrite. Reaction R00798 (QNH39_14340, narH, QNH39_06005, narI), as in step 1 of module M00530.
(2) Nitrite <=> Nitric oxide. Nitric oxide + H2O + Ferricytochrome c <=> Nitrite + Ferrocytochrome c + H+ (R00783, EC 1.7.2.1). Catalysed by nitrite reductase (NO-forming): QNH39_23345. Alternatively: Nitric oxide + H2O + Oxidized azurin <=> Nitrite + Reduced azurin + H+ (R00785, EC 1.7.2.1). Catalysed by nitrite reductase (NO-forming): QNH39_23345.
(3) Nitric oxide <=> Nitrous oxide. Reaction R00294. No gene is listed for this step.
(4) Nitrous oxide <=> Nitrogen. Nitrogen + 2 Ferricytochrome c + H2O <=> Nitrous oxide + 2 Ferrocytochrome c + 2 H+ (R02804, EC 1.7.2.4). Catalysed by nitrous-oxide reductase: nosZ (QNH39_27400).

Further reactions
- Acetyl-CoA <=> Malonyl-CoA. ATP + Acetyl-CoA + HCO3- <=> ADP + Orthophosphate + Malonyl-CoA (R00742, EC 6.4.1.2). Catalysed by acetyl-CoA carboxylase, biotin carboxylase subunit: QNH39_09130, accC (QNH39_18225); acetyl-CoA carboxylase carboxyl transferase subunit alpha: accA (QNH39_20300); acetyl-CoA carboxylase carboxyl transferase subunit beta: accD (QNH39_20305); acetyl-CoA carboxylase biotin carboxyl carrier protein: QNH39_09135, accB (QNH39_18230).
- Propanoyl-CoA <=> (S)-Methylmalonyl-CoA. ATP + Propanoyl-CoA + HCO3- <=> ADP + Orthophosphate + (S)-Methylmalonyl-CoA (R01859, EC 6.4.1.3). Catalysed by propionyl-CoA carboxylase beta subunit: QNH39_18050.
- (S)-Methylmalonyl-CoA <=> (R)-Methylmalonyl-CoA. (R)-Methylmalonyl-CoA <=> (S)-Methylmalonyl-CoA (R02765, EC 5.1.99.1). Catalysed by methylmalonyl-CoA/ethylmalonyl-CoA epimerase: mce (QNH39_18055).
- (R)-Methylmalonyl-CoA <=> Succinyl-CoA (R00833, EC 5.4.99.2). Catalysed by methylmalonyl-CoA mutase: scpA (QNH39_18100), QNH39_18105; methylmalonyl-CoA mutase, N-terminal domain: QNH39_14625, QNH39_14980; methylmalonyl-CoA mutase, C-terminal domain: QNH39_14620.
- Crotonoyl-CoA <=> (S)-3-Hydroxybutanoyl-CoA. (S)-3-Hydroxybutanoyl-CoA <=> Crotonoyl-CoA + H2O (R03026, EC 4.2.1.17). Catalysed by enoyl-CoA hydratase: QNH39_20080.
- (S)-3-Hydroxybutanoyl-CoA <=> Acetoacetyl-CoA. (S)-3-Hydroxybutanoyl-CoA + NAD+ <=> Acetoacetyl-CoA + NADH + H+ (R01975, EC 1.1.1.35). Catalysed by 3-hydroxyacyl-CoA dehydrogenase: QNH39_22215.
- Acetoacetyl-CoA <=> Acetyl-CoA. 2 Acetyl-CoA <=> CoA + Acetoacetyl-CoA (R00238, EC 2.3.1.16, 2.3.1.9). Catalysed by acetyl-CoA C-acetyltransferase: QNH39_03310, QNH39_17915, QNH39_27165; acetyl-CoA acyltransferase: QNH39_05845, QNH39_22210.
- (2S)-Ethylmalonyl-CoA <=> (2R)-Ethylmalonyl-CoA (R09979, EC 5.1.99.1). Catalysed by methylmalonyl-CoA/ethylmalonyl-CoA epimerase: mce.
- Oxaloacetate + Acetyl-CoA <=> Citrate. Citrate + CoA <=> Acetyl-CoA + H2O + Oxaloacetate (R00351, EC 2.3.3.1, 2.3.3.5). Catalysed by citrate synthase: QNH39_05375, citZ.
- Isocitrate <=> Oxalosuccinate. Isocitrate + NADP+ <=> Oxalosuccinate + NADPH + H+ (R01899, EC 1.1.1.42). Catalysed by isocitrate dehydrogenase: icd.
- Oxalosuccinate <=> 2-Oxoglutarate. Oxalosuccinate <=> 2-Oxoglutarate + CO2 (R00268, EC 1.1.1.42). Catalysed by isocitrate dehydrogenase: icd.
- 2-Oxoglutarate <=> L-Glutamate. L-Glutamate + NADP+ + H2O <=> 2-Oxoglutarate + Ammonia + NADPH + H+ (R00248, EC 1.4.1.13, 1.4.1.4). Catalysed by glutamate dehydrogenase (NADP+): gdhA (QNH39_27560); glutamate synthase (NADPH) large chain: QNH39_06825.
- 5-Oxopentanoate <=> Glutarate. 5-Oxopentanoate + NAD+ + H2O <=> Glutarate + NADH + H+ (R02401, EC 1.2.1.20). Catalysed by succinate-semialdehyde dehydrogenase / glutarate-semialdehyde dehydrogenase: QNH39_21375.
- Glutarate <=> Glutaryl-CoA. Glutarate + Succinyl-CoA <=> Glutaryl-CoA + Succinate (R13035, EC 2.8.3.-). Catalysed by glutaryl-CoA transferase: QNH39_24775.
- L-Lysine <=> D-Lysine (R00460, EC 5.1.1.10). Catalysed by amino-acid racemase: QNH39_24585.
- Glycine <=> L-Serine. 5,10-Methylenetetrahydrofolate + Glycine + H2O <=> Tetrahydrofolate + L-Serine (R00945, EC 2.1.2.1). Catalysed by glycine hydroxymethyltransferase: glyA (QNH39_27010).
- Hydroxypyruvate <=> D-Glycerate. D-Glycerate + NAD+ <=> Hydroxypyruvate + NADH + H+ (R01388, EC 1.1.1.26, 1.1.1.81). Catalysed by glyoxylate reductase: QNH39_22030; glyoxylate/hydroxypyruvate/2-ketogluconate reductase: QNH39_02885, QNH39_14075.
- D-Glycerate <=> 2-Phospho-D-glycerate. D-Glycerate + ATP <=> 2-Phospho-D-glycerate + ADP (R08572, EC 2.7.1.165). Catalysed by glycerate 2-kinase: QNH39_02855, QNH39_26275.
- 2-Phospho-D-glycerate <=> Phosphoenolpyruvate. 2-Phospho-D-glycerate <=> Phosphoenolpyruvate + H2O (R00658, EC 4.2.1.11). Catalysed by enolase 1/2/3: eno (QNH39_22430).
- (3S)-3-Hydroxyadipyl-CoA <=> 3-Oxoadipyl-CoA. (3S)-3-Hydroxyadipyl-CoA + NAD+ <=> 3-Oxoadipyl-CoA + NADH + H+ (R06941, EC 1.1.1.157). Catalysed by 3-hydroxybutyryl-CoA dehydrogenase: QNH39_14105, QNH39_15000, QNH39_15030, QNH39_24750, QNH39_27160.
- 3-Oxoadipyl-CoA <=> Succinyl-CoA. Succinyl-CoA + Acetyl-CoA <=> CoA + 3-Oxoadipyl-CoA (R00829, EC 2.3.1.16). Catalysed by acetyl-CoA acyltransferase: QNH39_05845, QNH39_22210.
- Acetate <=> Acetyl-CoA. ATP + Acetate + CoA <=> AMP + Diphosphate + Acetyl-CoA (R00235, EC 6.2.1.1). Catalysed by acetyl-CoA synthetase: QNH39_20450, acsA (QNH39_20510).
- Formate + Tetrahydrofolate <=> 10-Formyltetrahydrofolate. Tetrahydrofolate + Formate + ATP <=> ADP + Orthophosphate + 10-Formyltetrahydrofolate (R00943, EC 6.3.4.3). Catalysed by formate--tetrahydrofolate ligase: QNH39_17080.
- 10-Formyltetrahydrofolate <=> 5,10-Methenyltetrahydrofolate. 5,10-Methenyltetrahydrofolate + H2O <=> 10-Formyltetrahydrofolate + H+ (R01655, EC 3.5.4.9). Catalysed by methylenetetrahydrofolate dehydrogenase (NADP+) / methenyltetrahydrofolate cyclohydrolase: folD (QNH39_18210).
- 5,10-Methenyltetrahydrofolate <=> 5,10-Methylenetetrahydrofolate. 5,10-Methylenetetrahydrofolate + NADP+ <=> 5,10-Methenyltetrahydrofolate + NADPH (R01220, EC 1.5.1.5). Catalysed by methylenetetrahydrofolate dehydrogenase (NADP+) / methenyltetrahydrofolate cyclohydrolase: folD.
- 5,10-Methylenetetrahydrofolate <=> 5-Methyltetrahydrofolate. 5-Methyltetrahydrofolate + NAD+ <=> 5,10-Methylenetetrahydrofolate + NADH + H+ (R07168, EC 1.5.1.54). Catalysed by methionine synthase / methylenetetrahydrofolate reductase (NADH): QNH39_21765.
- (2S)-[(R)-Hydroxy(phenyl)methyl]succinyl-CoA <=> (S)-2-Benzoylsuccinyl-CoA. (2S)-[(R)-Hydroxy(phenyl)methyl]succinyl-CoA + NAD+ <=> (S)-2-Benzoylsuccinyl-CoA + NADH + H+ (R05575, EC 1.1.1.429). Catalysed by (2S)-[(R)-hydroxy(phenyl)methyl]-succinyl-CoA dehydrogenase BbsD subunit: QNH39_14995.
- Phosphoenolpyruvate <=> (2R)-O-Phospho-3-sulfolactate. (2R)-O-Phospho-3-sulfolactate <=> Sulfite + Phosphoenolpyruvate (R07476, EC 4.4.1.19). Catalysed by phosphosulfolactate synthase: QNH39_14260.
- (2R)-3-Sulfolactate <=> 3-Sulfopyruvate. (2R)-3-Sulfolactate + NAD+ <=> 3-Sulfopyruvate + NADH + H+ (R07136, EC 1.1.1.37). Catalysed by malate dehydrogenase: mdh.
- D-Glyceraldehyde <=> D-Glycerate. D-Glyceraldehyde + H2O + Oxidized ferredoxin <=> D-Glycerate + H+ + Reduced ferredoxin (R08571, EC 1.2.7.5). Catalysed by aldehyde:ferredoxin oxidoreductase: QNH39_07765.
- L-Aspartate <=> 4-Phospho-L-aspartate. ATP + L-Aspartate <=> ADP + 4-Phospho-L-aspartate (R00480, EC 2.7.2.4). Catalysed by aspartate kinase: dapG (QNH39_09795), QNH39_16300, QNH39_20055.
- 4-Phospho-L-aspartate <=> L-Aspartate 4-semialdehyde. L-Aspartate 4-semialdehyde + Orthophosphate + NADP+ <=> 4-Phospho-L-aspartate + NADPH + H+ (R02291, EC 1.2.1.11). Catalysed by aspartate-semialdehyde dehydrogenase: asd (QNH39_09790).
- 3-Oxopropanoate <=> Acetyl-CoA. 3-Oxopropanoate + CoA + NAD+ <=> Acetyl-CoA + CO2 + NADH + H+ (R00705, EC 1.2.1.18, 1.2.1.27). Catalysed by malonate-semialdehyde dehydrogenase (acetylating) / methylmalonate-semialdehyde dehydrogenase: QNH39_13935.
- 3-Oxopropanoate <=> Acetyl-CoA. 3-Oxopropanoate + CoA + NADP+ <=> Acetyl-CoA + CO2 + NADPH + H+ (R00706, EC 1.2.1.18). Catalysed by malonate-semialdehyde dehydrogenase (acetylating) / methylmalonate-semialdehyde dehydrogenase: QNH39_13935.
- Oxaloacetate <=> Phosphoenolpyruvate. ATP + Oxaloacetate <=> ADP + Phosphoenolpyruvate + CO2 (R00341, EC 4.1.1.49). Catalysed by phosphoenolpyruvate carboxykinase (ATP): pckA (QNH39_20795).
- Benzoyl-CoA <=> Cyclohexa-1,5-diene-1-carbonyl-CoA. Benzoyl-CoA + Reduced ferredoxin + 2 ATP + 2 H2O <=> Cyclohexa-1,5-diene-1-carbonyl-CoA + Oxidized ferredoxin + 2 Orthophosphate + 2 ADP (R02451, EC 1.3.7.8). Catalysed by benzoyl-CoA reductase subunit C: QNH39_14145.
